# Glyoxylate and dicarboxylate metabolism - Mycoplasmoides gallisepticum NC08_2008.031-4-3P
KEGG pathway mgan00630
Organism: Mycoplasmoides gallisepticum NC08_2008.031-4-3P (Prokaryotes > Bacteria > Mycoplasmatota > Mycoplasmoides)
Genes are placed on KEGG's reference pathway by orthology. The organism may not use every step.
Class: Metabolism > Carbohydrate metabolism

## Reactions
  Glycine => L-Serine. 5,10-Methylenetetrahydrofolate + Glycine + H2O <=> Tetrahydrofolate + L-Serine (R00945, EC 2.1.2.1). Catalysed by glycine hydroxymethyltransferase: glyA (HFMG08NCA_2174).
  Glycine => Ammonia. Glycine + Tetrahydrofolate + NAD+ <=> 5,10-Methylenetetrahydrofolate + Ammonia + CO2 + NADH + H+ (R01221, EC 1.4.1.27). Catalysed by dihydrolipoyl dehydrogenase: lpd (HFMG08NCA_3555).
